# Phenylalanine metabolism - Sphingomonas sp. CL5.1
KEGG pathway spcl00360
Organism: Sphingomonas sp. CL5.1 (Prokaryotes > Bacteria > Alphaproteobacteria > Sphingomonas)
Projected from a reference pathway through KEGG orthologs, so not all of it need apply to this organism.
Class: Metabolism > Amino acid metabolism

## Trans-cinnamate degradation, trans-cinnamate => acetyl-CoA (module M00545, partly present)
Step 1: trans-Cinnamate => cis-3-(3-Carboxyethenyl)-3,5-cyclohexadiene-1,2-diol. trans-Cinnamate + Oxygen + NADH + H+ <=> cis-3-(3-Carboxyethenyl)-3,5-cyclohexadiene-1,2-diol + NAD+ (R06783, EC 1.14.12.19). Catalysed by 3-phenylpropionate/trans-cinnamate dioxygenase ferredoxin reductase component: F9288_04245, F9288_11825.
Step 2: cis-3-(3-Carboxyethenyl)-3,5-cyclohexadiene-1,2-diol => trans-2,3-Dihydroxycinnamate. Reaction R06785. No gene is listed for this step.
Step 3: From the substrate of step 1: trans-Cinnamate => trans-3-Hydroxycinnamate. Reaction R06781. No gene is listed for this step.
Step 4: trans-3-Hydroxycinnamate => trans-2,3-Dihydroxycinnamate. trans-3-Hydroxycinnamate + Oxygen + NADH + H+ <=> trans-2,3-Dihydroxycinnamate + H2O + NAD+ (R06787, EC 1.14.13.127). Catalysed by 3-(3-hydroxy-phenyl)propionate hydroxylase: F9288_11875.
Step 5: trans-2,3-Dihydroxycinnamate => 2-Hydroxy-6-ketononatrienedioate. trans-2,3-Dihydroxycinnamate + Oxygen <=> 2-Hydroxy-6-ketononatrienedioate (R06788, EC 1.13.11.16). Catalysed by 2,3-dihydroxyphenylpropionate 1,2-dioxygenase: F9288_11860.
Step 6: 2-Hydroxy-6-ketononatrienedioate => 2-Hydroxy-2,4-pentadienoate. Reaction R06789. No gene is listed for this step.
Step 7: 2-Hydroxy-2,4-pentadienoate => 4-Hydroxy-2-oxopentanoate. 2-Hydroxy-2,4-pentadienoate + H2O <=> 4-Hydroxy-2-oxopentanoate (R02601, EC 4.2.1.80). Catalysed by 2-keto-4-pentenoate hydratase: F9288_08005, F9288_17100, F9288_18420.
Step 8: 4-Hydroxy-2-oxopentanoate => Acetaldehyde. Acetaldehyde + Pyruvate <=> 4-Hydroxy-2-oxopentanoate (R00750, EC 4.1.3.39). Catalysed by 4-hydroxy 2-oxovalerate aldolase: dmpG (F9288_17110), dmpG (F9288_18410), dmpG (F9288_18795).
Step 9: Acetaldehyde <=> Acetyl-CoA. Acetaldehyde + CoA + NAD+ <=> Acetyl-CoA + NADH + H+ (R00228, EC 1.2.1.10). Catalysed by acetaldehyde dehydrogenase: F9288_17105, F9288_18415, F9288_18800.

## Phenylacetate degradation, phenylaxetate => acetyl-CoA/succinyl-CoA (module M00878, partly present)
Step 1: Phenylacetic acid => Phenylacetyl-CoA. ATP + Phenylacetic acid + CoA <=> AMP + Diphosphate + Phenylacetyl-CoA (R02539, EC 6.2.1.30). Catalysed by phenylacetate-CoA ligase: F9288_12215.
Step 2: Phenylacetyl-CoA => 2-(1,2-Epoxy-1,2-dihydrophenyl)acetyl-CoA. Reaction R09838. No gene is listed for this step.
Step 3: 2-(1,2-Epoxy-1,2-dihydrophenyl)acetyl-CoA <=> 2-Oxepin-2(3H)-ylideneacetyl-CoA (R09837, EC 5.3.3.18). Catalysed by 2-(1,2-epoxy-1,2-dihydrophenyl)acetyl-CoA isomerase: F9288_11895, F9288_12120, F9288_18010.
Step 4: 2-Oxepin-2(3H)-ylideneacetyl-CoA => 3-Oxo-5,6-dehydrosuberyl-CoA semialdehyde. Reaction R09836. No gene is listed for this step.
Step 5: 3-Oxo-5,6-dehydrosuberyl-CoA semialdehyde => 3-Oxo-5,6-dehydrosuberyl-CoA. Reaction R09820. No gene is listed for this step.
Step 6: 3-Oxo-5,6-dehydrosuberyl-CoA => 5-Carboxy-2-pentenoyl-CoA. 3-Oxo-5,6-dehydrosuberyl-CoA + CoA <=> 5-Carboxy-2-pentenoyl-CoA + Acetyl-CoA (R09839, EC 2.3.1.223). Catalysed by 2-(1,2-epoxy-1,2-dihydrophenyl)acetyl-CoA isomerase: F9288_11895, F9288_12120, F9288_18010.
Step 7: 5-Carboxy-2-pentenoyl-CoA => (3S)-3-Hydroxyadipyl-CoA. 5-Carboxy-2-pentenoyl-CoA + H2O <=> (3S)-3-Hydroxyadipyl-CoA (R06942, EC 4.2.1.17). Catalysed by enoyl-CoA hydratase: F9288_04915, F9288_11945, F9288_12075.
Step 8: (3S)-3-Hydroxyadipyl-CoA => 3-Oxoadipyl-CoA. (3S)-3-Hydroxyadipyl-CoA + NAD+ <=> 3-Oxoadipyl-CoA + NADH + H+ (R06941, EC 1.1.1.157). Catalysed by 3-hydroxybutyryl-CoA dehydrogenase: F9288_04335.
Step 9: 3-Oxoadipyl-CoA => Succinyl-CoA. Reaction R00829. No gene is listed for this step.

## Further reactions
* 3-(2,3-Dihydroxyphenyl)propanoate => 2-Hydroxy-6-oxonona-2,4-diene-1,9-dioate. 3-(2,3-Dihydroxyphenyl)propanoate + Oxygen <=> 2-Hydroxy-6-oxonona-2,4-diene-1,9-dioate (R04376, EC 1.13.11.16). Catalysed by 2,3-dihydroxyphenylpropionate 1,2-dioxygenase: F9288_11860.
* 3-(3-Hydroxyphenyl)propanoic acid => 3-(2,3-Dihydroxyphenyl)propanoate. 3-(3-Hydroxyphenyl)propanoic acid + Oxygen + NADH + H+ <=> 3-(2,3-Dihydroxyphenyl)propanoate + H2O + NAD+ (R06786, EC 1.14.13.127). Catalysed by 3-(3-hydroxy-phenyl)propionate hydroxylase: F9288_11875.
* Phenylpropanoate => cis-3-(Carboxy-ethyl)-3,5-cyclo-hexadiene-1,2-diol. Phenylpropanoate + Oxygen + NADH + H+ <=> cis-3-(Carboxy-ethyl)-3,5-cyclo-hexadiene-1,2-diol + NAD+ (R06782, EC 1.14.12.19). Catalysed by 3-phenylpropionate/trans-cinnamate dioxygenase ferredoxin reductase component: F9288_04245, F9288_11825.
* Phenylpyruvate <=> L-Phenylalanine. L-Phenylalanine + 2-Oxoglutarate <=> Phenylpyruvate + L-Glutamate (R00694, EC 2.6.1.1, 2.6.1.9). Catalysed by aspartate aminotransferase: F9288_03980, F9288_13005; aspartate aminotransferase: F9288_08590; histidinol-phosphate aminotransferase: F9288_05350.
* D-Phenylalanine => Phenylpyruvate. D-Phenylalanine + H2O + Quinone <=> Phenylpyruvate + Ammonia + Hydroquinone (R01374, EC 1.4.5.1). Catalysed by D-amino-acid dehydrogenase: F9288_01430, F9288_04625.
* Phenylpyruvate => 2-Hydroxyphenylacetate. Phenylpyruvate + Oxygen <=> 2-Hydroxyphenylacetate + CO2 (R01372, EC 1.13.11.27). Catalysed by 4-hydroxyphenylpyruvate dioxygenase: hppD (F9288_19875).
* 2-Phenylacetamide => Phenylacetic acid. 2-Phenylacetamide + H2O <=> Phenylacetic acid + Ammonia (R02540, EC 3.5.1.4). Catalysed by amidase: F9288_14115, F9288_16905, F9288_19345.
* L-Phenylalanine => 2-Phenylacetamide. L-Phenylalanine + Oxygen <=> 2-Phenylacetamide + CO2 (R00698, EC 1.11.1.21). Catalysed by catalase-peroxidase: katG (F9288_16935).
* Phenethylamine <=> Phenylacetaldehyde. Phenethylamine + Oxygen + H2O <=> Phenylacetaldehyde + Ammonia + Hydrogen peroxide (R02613, EC 1.4.3.21, 1.4.3.4). Catalysed by monoamine oxidase: F9288_12640; primary-amine oxidase: F9288_01215.
* L-Phenylalanine => L-Tyrosine. Tetrahydrobiopterin + L-Phenylalanine + Oxygen <=> Dihydrobiopterin + L-Tyrosine + H2O (R01795, EC 1.14.16.1). Catalysed by phenylalanine-4-hydroxylase: F9288_08675.
